One subsystem of SRR9220051.asm1 (Gibbons-Lab/2021_microbiome_course_data), a genome-scale metabolic model of an organism or community that the file does not name: 151 reactions and 119 genes.
The model file names no subsystems; reactions are grouped by the subsystem or pathway that their identifiers have in BiGG, VMH, KEGG or MetaCyc, so a group may be only a fragment of its pathway.

- 2',3'-Cyclic UMP + H2O → 3 UMP + H+ in the periplasm. 2',3'-cyclic-nucleotide phosphodiesterase (UMP) (periplasm) (EC 3.1.4.16), encoded by k141_24_17.
- 3 UMP + H2O → Phosphate + Uridine in the periplasm. 3'-nucleotidase (UMP) (periplasm) (EC 3.1.3.6), encoded by k141_238_35 or k141_24_17.
- 2',3'-Cyclic CMP + H2O → 3 CMP + H+ in the periplasm. 2',3'-cyclic-nucleotide phosphodiesterase (CMP) (periplasm) (EC 3.1.4.16), encoded by k141_24_17.
- 3 CMP + H2O → Cytidine + Phosphate in the periplasm. 3'-nucleotidase (CMP) (periplasm) (EC 3.1.3.6), encoded by k141_238_35 or k141_24_17 or k141_72_90.
- 2',3'-Cyclic AMP + H2O → 3 AMP + H+ in the periplasm. 2',3'-cyclic-nucleotide phosphodiesterase (AMP) (periplasm) (EC 3.1.4.16), encoded by k141_24_17.
- 3 AMP + H2O → Adenosine + Phosphate in the periplasm. 3'-nucleotidase (AMP) (periplasm) (EC 3.1.3.6), encoded by k141_238_35 or k141_24_17 or k141_72_90.
- 2',3'-Cyclic GMP + H2O → Guanosine 3 phosphate + H+ in the periplasm. 2',3'-cyclic-nucleotide phosphodiesterase (GMP) (periplasm) (EC 3.1.4.16), encoded by k141_24_17.
- Guanosine 3 phosphate + H2O → Guanosine + Phosphate in the periplasm. 3'-nucleotidase (GMP) (periplasm) (EC 3.1.3.6), encoded by k141_238_35 or k141_24_17.
- AMP + ATP ⇌ 2 ADP in the cytosol. Adenylate kinase (EC 2.7.4.3), encoded by k141_252_6.
- AMP + GTP ⇌ ADP + GDP in the cytosol. Adentylate kinase (GTP) (EC 2.7.4.10, 2.7.4.4), encoded by k141_252_6.
- ATP → CAMP + Diphosphate in the cytosol. Adenylate cyclase (EC 4.6.1.1), encoded by k141_212_24 or k141_86_39.
- CAMP + H2O → AMP + H+ in the cytosol. 3',5'-cyclic-nucleotide phosphodiesterase (EC 3.1.4.17, 3.1.4.53), encoded by k141_144_21 or k141_260_32 or k141_65_44.
- ADPribose + H2O → AMP + 2 H+ + Alpha-D-Ribose 5-phosphate in the cytosol. ADPribose diphosphatase (EC 3.6.1.13), encoded by k141_105_69 or k141_195_54 or k141_274_13 or k141_65_42.
- AMP + H2O → Adenine + Alpha-D-Ribose 5-phosphate in the cytosol. AMP nucleosidase (EC 3.2.2.4), encoded by k141_15_10.
- Adenine + H2O + H+ → Hypoxanthine + Ammonium in the cytosol. Adenine deaminase (EC 3.5.4.2), encoded by k141_212_20.
- H2O + Hypoxanthine + NAD+ → H+ + NADH + Xanthine in the cytosol. Hypoxanthine dehydrogenase (EC 1.17.1.4), encoded by k141_234_5 or k141_234_6 or k141_234_7 or (k141_234_5 and k141_234_6) or (k141_234_5 and k141_234_7) or (k141_234_5 and k141_234_6 and k141_234_7).
- Phosphate + Xanthosine ⇌ Alpha-D-Ribose 1-phosphate + Xanthine in the cytosol. Purine-nucleoside phosphorylase (Xanthosine) (EC 2.4.2.-, 2.4.2.1), encoded by k141_137_28 or k141_276_3.
- Adenosine + Phosphate ⇌ Adenine + Alpha-D-Ribose 1-phosphate in the cytosol. Purine-nucleoside phosphorylase (Adenosine) (EC 2.4.2.1), encoded by k141_137_28 or k141_276_3.
- Adenine + 5-Phospho-alpha-D-ribose 1-diphosphate → AMP + Diphosphate in the cytosol. Adenine phosphoribosyltransferase (EC 2.4.2.7, 2.4.2.8), encoded by k141_252_11 or k141_263_12.
- Deoxyadenosine + Phosphate ⇌ 2-Deoxy-D-ribose 1-phosphate + Adenine in the cytosol. Purine-nucleoside phosphorylase (Deoxyadenosine) (EC 2.4.2.1), encoded by k141_137_28 or k141_276_3.
- Deoxyuridine + Phosphate ⇌ 2-Deoxy-D-ribose 1-phosphate + Uracil in the cytosol. Deoxyuridine phosphorylase (EC 2.4.2.1, 2.4.2.2, 2.4.2.3, 2.4.2.4), encoded by k141_137_28 or k141_137_30 or k141_276_3 or k141_86_72.
- Deoxyguanosine + Phosphate ⇌ 2-Deoxy-D-ribose 1-phosphate + Guanine in the cytosol. Purine-nucleoside phosphorylase (Deoxyguanosine) (EC 2.4.2.1, 2.4.2.4), encoded by k141_137_28 or k141_276_3.
- Deoxyinosine + Phosphate ⇌ 2-Deoxy-D-ribose 1-phosphate + Hypoxanthine in the cytosol. Purine-nucleoside phosphorylase (Deoxyinosine) (EC 2.4.2.1, 2.4.2.4), encoded by k141_137_28 or k141_276_3.
- Phosphate + Thymidine ⇌ 2-Deoxy-D-ribose 1-phosphate + Thymine in the cytosol. Thymidine phosphorylase (EC 2.4.2.2, 2.4.2.4), encoded by k141_137_30 or k141_276_3.
- Hypoxanthine + 5-Phospho-alpha-D-ribose 1-diphosphate → IMP + Diphosphate in the cytosol. Hypoxanthine phosphoribosyltransferase (Hypoxanthine) (EC 2.4.2.8), encoded by k141_258_23 or k141_263_12.
- H2O + IMP → Inosine + Phosphate in the cytosol. 5'-nucleotidase (IMP) (EC 3.1.3.5, 3.1.3.99), encoded by k141_195_56 or k141_197_3 or k141_5_46 or k141_72_90.
- H2O + Inosine → Hypoxanthine + D-Ribose in the cytosol. Inosine hydrolase (EC 3.2.2.1, 3.2.2.2, 3.2.2.8), encoded by k141_190_30 or k141_250_15 or k141_274_81.
- Inosine + Phosphate ⇌ Hypoxanthine + Alpha-D-Ribose 1-phosphate in the cytosol. Purine-nucleoside phosphorylase (Inosine) (EC 2.4.2.1, 2.4.2.15), encoded by k141_137_28 or k141_276_3.
- Guanosine + Phosphate ⇌ Guanine + Alpha-D-Ribose 1-phosphate in the cytosol. Purine-nucleoside phosphorylase (Guanosine) (EC 2.4.2.1, 2.4.2.15), encoded by k141_137_28 or k141_276_3.
- Guanine + H2O + H+ → Ammonium + Xanthine in the cytosol. Guanine deaminase (EC 3.5.4.3), encoded by k141_273_40.
- H2O + NAD+ + Xanthine → H+ + NADH + Urate in the cytosol. Xanthine dehydrogenase (EC 1.17.1.4), encoded by k141_234_6 or k141_234_7 or (k141_234_5 and k141_234_6) or (k141_234_5 and k141_234_7) or (k141_234_5 and k141_234_6 and k141_234_7).
- 5-Phospho-alpha-D-ribose 1-diphosphate + Xanthine → Diphosphate + Xanthosine 5'-phosphate in the cytosol. Xanthine phosphoribosyltransferase (EC 2.4.2.22, 2.4.2.8), encoded by k141_258_23 or k141_263_12.
- H2O + Xanthosine 5'-phosphate → Phosphate + Xanthosine in the cytosol. 5'-nucleotidase (XMP) (EC 3.1.3.5), encoded by k141_197_3 or k141_24_17 or k141_5_46 or k141_72_90.
- H2O + Xanthosine → D-Ribose + Xanthine in the cytosol. Xanthosine hydrolase (EC 3.2.2.1), encoded by k141_190_30 or k141_250_15 or k141_274_81.
- Guanine + 5-Phospho-alpha-D-ribose 1-diphosphate → GMP + Diphosphate in the cytosol. Guanine phosphoribosyltransferase (EC 2.4.2.22, 2.4.2.7, 2.4.2.8), encoded by k141_252_11 or k141_258_23 or k141_263_12.
- ATP + GMP ⇌ ADP + GDP in the cytosol. Guanylate kinase (GMP:ATP) (EC 2.7.4.8), encoded by k141_265_17.
- GMP + H2O → Guanosine + Phosphate in the cytosol. 5'-nucleotidase (GMP) (EC 3.1.3.5), encoded by k141_195_56 or k141_197_3 or k141_24_17 or k141_250_29 or k141_41_3 or k141_5_46 or k141_72_90.
- ATP + Guanosine → ADP + GMP + H+ in the cytosol. Guanosine kinase (EC 2.7.1.73), encoded by k141_252_3.
- Phosphate + Uridine ⇌ Alpha-D-Ribose 1-phosphate + Uracil in the cytosol. Pyrimidine-nucleoside phosphorylase (uracil) (EC 2.4.2.2, 2.4.2.3), encoded by k141_137_30 or k141_86_72.
- 5,6-dihydrouracil + NAD+ ⇌ H+ + NADH + Uracil in the cytosol. Dihydrouracil dehydrogenase (NAD) (EC 1.3.1.1), encoded by k141_190_13 or k141_190_14 or (k141_190_13 and k141_190_14).
- H+ + NADH + O2 + Uracil → NAD+ + Ureidoacrylate peracid in the cytosol. Pyrimidine oxygenase, encoded by k141_209_128 or (k141_209_123 and k141_209_128).
- H2O + Ureidoacrylate peracid → Carbamate + H+ + Peroxyaminoacrylate in the cytosol. Peroxyureidoacrylate hydrolase (EC 3.5.1.110), encoded by k141_209_124.
- Carbamate + 2 H+ → CO2 + Ammonium in the cytosol. Carbamate deaminase (EC 3.5.1.110, 4.2.1.104), spontaneous (no gene).
- NADH + Peroxyaminoacrylate → 3-Aminoacrylate + H2O + NAD+ in the cytosol. Peroxyaminoacrylate reductase, encoded by k141_209_125.
- 3-Aminoacrylate + H2O + H+ → Malonate semialdehyde + Ammonium in the cytosol. 3-aminoacrylate hydrolase (EC 3.5.1.-), encoded by k141_209_126.
- 5-Phospho-alpha-D-ribose 1-diphosphate + Uracil → Diphosphate + UMP in the cytosol. Uracil phosphoribosyltransferase (EC 2.4.2.9), encoded by k141_134_41.
- H2O + UMP → Phosphate + Uridine in the cytosol. 5'-nucleotidase (UMP) (EC 3.1.3.5), encoded by k141_137_39 or k141_197_3 or k141_24_17 or k141_250_29 or k141_5_46 or k141_72_90.
- ATP + Uridine → ADP + H+ + UMP in the cytosol. Uridine kinase  ATPUridine (EC 2.7.1.213, 2.7.1.48), encoded by k141_180_25.
- ATP + UMP ⇌ ADP + UDP in the cytosol. UMP kinase (EC 2.7.4.14, 2.7.4.22, 2.7.4.4), encoded by k141_18_2 or k141_263_3 or k141_33_36 or (k141_18_2 and k141_33_36).
- GTP + Uridine → GDP + H+ + UMP in the cytosol. Uridine kinase (GTP:Uridine) (EC 2.7.1.48), encoded by k141_180_25.
- ATP + Inosine → ADP + H+ + IMP in the cytosol. Insosine kinase (EC 2.7.1.73), encoded by k141_252_3.
- 2 ATP + H+ → P1,P4-Bis(5'-adenosyl) tetraphosphate + Diphosphate in the cytosol. Ap4A synthetase (EC 2.7.7), encoded by k141_121_35 or k141_46_71.
- P1,P4-Bis(5'-adenosyl) tetraphosphate + H2O → 2 ADP + 2 H+ in the cytosol. Ap4A hydrolase (EC 3.6.1.41), encoded by k141_274_60.
- ATP + H2O + H+ → ITP + Ammonium in the cytosol. ATP amine hydrolysis (spontaneous) (EC 3.5.4.17, 3.5.4.18), spontaneous (no gene).
- AMP + ITP ⇌ ADP + IDP in the cytosol. Adentylate kinase (ITP), encoded by k141_252_6.
- H2O + ITP → H+ + IDP + Phosphate in the cytosol. Nucleoside-triphosphatase (ITP) (EC 3.6.1.5), encoded by k141_137_17 or k141_46_40.
- H2O + ITP → H+ + IMP + Diphosphate in the cytosol. Nucleoside triphosphate pyrophosphorylase (itp) (EC 3.6.1.-, 3.6.1.8, 3.6.1.9), encoded by k141_21_27 or k141_272_95.
- Cytosine + H2O + H+ → Ammonium + Uracil in the cytosol. Cytosine deaminase (EC 3.5.4.1), encoded by k141_273_40.
- ATP + CMP ⇌ ADP + CDP in the cytosol. Cytidylate kinase (CMP) (EC 2.7.4.14, 2.7.4.25), encoded by k141_18_2 or k141_263_3.
- CDP + H2O → CMP + H+ + Phosphate in the cytosol. CDP phosphohydrolase (EC 3.6.1.5, 3.6.1.6), encoded by k141_265_49.
- ATP + CDP ⇌ ADP + CTP in the cytosol. Nucleoside-diphosphate kinase (ATP:CDP) (EC 2.7.4.6), encoded by k141_134_65 or k141_222_20 or k141_252_6.
- CTP + H2O → CDP + H+ + Phosphate in the cytosol. Nucleoside-triphosphatase (CTP) (EC 3.6.1.15, 3.6.1.5), encoded by k141_265_23 or k141_46_40.
- CDP + H+ + Phosphoenolpyruvate → CTP + Pyruvate in the cytosol. Pyruvate kinase(4) (EC 2.7.1.40), encoded by k141_105_163 or k141_222_20.
- CTP + H2O → CMP + H+ + Diphosphate in the cytosol. Nucleoside triphosphate pyrophosphorylase (ctp) (EC 3.6.1.65, 3.6.1.8, 3.6.1.9), encoded by k141_105_69 or k141_272_95.
- CTP + Reduced thioredoxin → DCTP + H2O + Oxidized thioredoxin in the cytosol. Ribonucleoside triphosphate reductase  CTP (EC 1.17.4.2), encoded by k141_213_13 or k141_86_16.
- DCTP + H2O + H+ → DUTP + Ammonium in the cytosol. DCTP deaminase (EC 3.5.4.13), encoded by k141_180_26.
- DUTP + H2O → DUMP + H+ + Diphosphate in the cytosol. DUTP diphosphatase (EC 3.6.1.-, 3.6.1.23, 3.6.1.9), encoded by k141_101_66 or k141_265_26 or k141_272_95.
- DUMP + H2O → Deoxyuridine + Phosphate in the cytosol. 5'-nucleotidase (dUMP) (EC 3.1.3.5, 3.1.3.89), encoded by k141_101_104 or k141_137_39 or k141_24_17 or k141_41_3 or k141_72_90.
- ATP + Deoxyuridine → ADP + DUMP + H+ in the cytosol. Deoxyuridine kinase (ATP:Deoxyuridine) (EC 2.7.1.145, 2.7.1.21), encoded by k141_48_1.
- DUMP + 5,10-Methylenetetrahydrofolate → 7,8-Dihydrofolate + DTMP in the cytosol. Thymidylate synthase (EC 2.1.1.45), encoded by k141_272_47.
- ATP + DTMP ⇌ ADP + DTDP in the cytosol. DTMP kinase (EC 2.7.4.12, 2.7.4.13, 2.7.4.9), encoded by k141_209_47.
- ATP + DTDP ⇌ ADP + DTTP in the cytosol. Nucleoside-diphosphate kinase (ATP:dTDP) (EC 2.7.4.6), encoded by k141_134_65 or k141_252_6.
- DTTP + H2O → DTMP + H+ + Diphosphate in the cytosol. Nucleoside triphosphate pyrophosphorylase (dttp) (EC 3.6.1.19, 3.6.1.9), encoded by k141_101_66 or k141_139_27 or k141_272_95.
- DTMP + H2O → Phosphate + Thymidine in the cytosol. 5'-nucleotidase (dTMP) (EC 3.1.3.35, 3.1.3.5, 3.1.3.89), encoded by k141_101_104 or k141_137_39 or k141_24_17 or k141_41_3 or k141_5_46 or k141_72_90.
- ATP + Thymidine → ADP + DTMP + H+ in the cytosol. Thymidine kinase (ATP:thymidine) (EC 2.7.1.145, 2.7.1.21), encoded by k141_48_1.
- DTDP + H+ + Phosphoenolpyruvate → DTTP + Pyruvate in the cytosol. RE2954, encoded by k141_105_163.
- ATP + DUMP ⇌ ADP + DUDP in the cytosol. Uridylate kinase (dUMP) (EC 2.7.4.13, 2.7.4.4, 2.7.4.9), encoded by k141_18_2 or k141_209_47 or k141_33_36.
- ATP + DUDP ⇌ ADP + DUTP in the cytosol. Nucleoside-diphosphate kinase (ATP:dUDP) (EC 2.7.4.6), encoded by k141_134_65 or k141_252_6.
- ATP + DCDP ⇌ ADP + DCTP in the cytosol. Nucleoside-diphosphate kinase (ATP:dCDP) (EC 2.7.4.6), encoded by k141_134_65 or k141_252_6.
- DCTP + H2O → DCMP + H+ + Diphosphate in the cytosol. Nucleoside triphosphate pyrophosphorylase (dctp) (EC 3.6.1.12, 3.6.1.65, 3.6.1.9), encoded by k141_101_66 or k141_105_69 or k141_272_95.
- ATP + DCMP ⇌ ADP + DCDP in the cytosol. Cytidylate kinase (dCMP) (EC 2.7.4.13, 2.7.4.14, 2.7.4.25), encoded by k141_18_2.
- DCMP + H2O → Deoxycytidine + Phosphate in the cytosol. 5'-nucleotidase (dCMP) (EC 3.1.3.5, 3.1.3.89), encoded by k141_101_104 or k141_24_17 or k141_41_3 or k141_5_46 or k141_72_90.
- Deoxycytidine + H2O + H+ → Deoxyuridine + Ammonium in the cytosol. Deoxycytidine deaminase (EC 3.5.4.5), encoded by k141_190_10.
- CTP + Flavodoxin (reduced) - obsolete → DCTP + Flavodoxin (oxidized) - obsolete + H2O in the cytosol. Ribonucleoside-triphosphate reductase (CTP) (flavodoxin), encoded by (k141_121_30 and k141_213_13) or (k141_213_13 and k141_250_38) or (k141_121_30 and k141_213_13 and k141_213_14 and k141_5_26) or (k141_213_13 and k141_213_14 and k141_250_38 and k141_5_26).
- CDP + Reduced thioredoxin → DCDP + H2O + Oxidized thioredoxin in the cytosol. Ribonucleoside-diphosphate reductase (CDP) (EC 1.17.4.1), encoded by k141_273_63 or k141_86_16 or (k141_101_47 and k141_101_48) or (k141_101_47 and k141_247_16) or (k141_101_47 and k141_273_63) or (k141_101_47 and k141_86_16) or (k141_72_20 and k141_72_21) or (k141_101_47 and k141_101_48 and k141_273_63) or (k141_101_47 and k141_101_48 and k141_86_16) or (k141_72_19 and k141_72_20 and k141_72_21).
- CDP + Glutaredoxin (reduced) → DCDP + Glutaredoxin (oxidized) + H2O in the cytosol. Ribonucleoside-diphosphate reductase (CDP) (glutaredoxin), encoded by k141_222_41 or (k141_100_105 and k141_72_20 and k141_72_21) or (k141_209_82 and k141_72_20 and k141_72_21) or (k141_222_41 and k141_72_20 and k141_72_21) or (k141_265_53 and k141_72_20 and k141_72_21).
- 2 GTP → Cyclic diguanosine monophosphate + 2 Diphosphate in the cytosol. Diguanylate cyclase, encoded by k141_105_102 or k141_105_94 or k141_105_95 or k141_135_5 or k141_180_23 or k141_238_37 or k141_257_2 or k141_260_32 or k141_260_84 or k141_92_13 or k141_92_33 or k141_92_5 or k141_92_6.
- GTP + 2 H2O → GMP + 2 H+ + 2 Phosphate in the cytosol. GTP diphosphohydrolase (EC 3.6.1.5), encoded by k141_265_15.
- GTP + H2O + H+ → Ammonium + XTP in the cytosol. GTP amine hydrolysis (spontaneous), spontaneous (no gene).
- H2O + XTP → H+ + Diphosphate + Xanthosine 5'-phosphate in the cytosol. Nucleoside triphosphate pyrophosphorylase (xtp) (EC 3.6.1.-, 3.6.1.66), encoded by k141_21_27 or k141_272_95.
- GTP → 3',5'-Cyclic GMP + Diphosphate in the cytosol. Guanylate cyclase (EC 4.6.1.1, 4.6.1.2), encoded by k141_257_2 or k141_260_32 or k141_260_84 or k141_85_68.
- 3',5'-Cyclic GMP + H2O → GMP + H+ in the cytosol. 3',5'-cyclic-nucleotide phosphodiesterase (EC 3.1.4.17, 3.1.4.35), encoded by k141_144_21 or k141_180_23 or k141_199_1 or k141_260_32.
- 5-Phosphoguanylyl(3->5)guanosine + H2O → 2 GMP + H+ in the cytosol. Linear diguanylate phosphodiesterase, encoded by k141_260_32.
- GDP + H2O → GMP + H+ + Phosphate in the cytosol. Nucleoside diphosphatase  GDP (EC 3.6.1.42, 3.6.1.5, 3.6.1.6), encoded by k141_209_10 or k141_265_49.
- H2O + UDP → H+ + Phosphate + UMP in the cytosol. Nucleoside diphosphatase  UDP (EC 3.1.3.2, 3.6.1.5, 3.6.1.6, 3.6.1.9), encoded by k141_265_49.
- ATP + GDP ⇌ ADP + GTP in the cytosol. Nucleoside-diphosphate kinase (ATP:GDP) (EC 2.7.4.6), encoded by k141_134_65 or k141_222_20 or k141_252_6.
- ATP + UDP ⇌ ADP + UTP in the cytosol. Nucleoside-diphosphate kinase (ATP:UDP) (EC 2.7.4.6), encoded by k141_134_65 or k141_252_6.
- H2O + UTP → H+ + Diphosphate + UMP in the cytosol. Nucleoside triphosphate pyrophosphorylase (utp) (EC 3.6.1.8, 3.6.1.9), encoded by k141_139_27 or k141_272_95.
- Reduced thioredoxin + UTP → DUTP + H2O + Oxidized thioredoxin in the cytosol. Ribonucleoside triphosphate reductase  UTP (EC 1.17.4.2), encoded by k141_213_13 or k141_86_16.
- Flavodoxin (reduced) - obsolete + UTP → DUTP + Flavodoxin (oxidized) - obsolete + H2O in the cytosol. Ribonucleoside-triphosphate reductase (UTP) (flavodoxin), encoded by (k141_121_30 and k141_213_13) or (k141_213_13 and k141_250_38) or (k141_121_30 and k141_213_13 and k141_213_14 and k141_5_26) or (k141_213_13 and k141_213_14 and k141_250_38 and k141_5_26).
- ATP + H+ + Nicotinate D-ribonucleotide ⇌ Deamino-NAD+ + Diphosphate in the cytosol. Nicotinate-nucleotide adenylyltransferase (EC 2.7.7.1, 2.7.7.18), encoded by k141_250_10.
- H2O + Xanthosine 5'-phosphate → Phosphate + Xanthosine in the periplasm. 5'-nucleotidase (XMP) (EC 3.1.3.5), encoded by k141_197_3 or k141_89_17.
- H2O + IMP → Inosine + Phosphate in the periplasm. 5'-nucleotidase (IMP) (EC 3.1.3.5, 3.1.3.99), encoded by k141_197_3 or k141_89_17.
- DIMP C10H12N4O7P + H2O → Deoxyinosine + Phosphate in the periplasm. 5'-nucleotidase (dIMP) (periplasm), encoded by k141_197_3 or k141_89_17.
- DUMP + H2O → Deoxyuridine + Phosphate in the periplasm. 5'-nucleotidase (dUMP) (EC 3.1.3.5, 3.1.3.89), encoded by k141_197_3 or k141_89_17.
- H2O + UMP → Phosphate + Uridine in the periplasm. 5'-nucleotidase (UMP) (EC 3.1.3.5), encoded by k141_197_3 or k141_238_35 or k141_89_17.
- DCMP + H2O → Deoxycytidine + Phosphate in the periplasm. 5'-nucleotidase (dCMP) (EC 3.1.3.5, 3.1.3.89), encoded by k141_197_3 or k141_89_17.
- CMP + H2O → Cytidine + Phosphate in the cytosol. 5'-nucleotidase (CMP) (EC 3.1.3.5, 3.1.3.91), encoded by k141_197_3 or k141_24_17 or k141_250_29 or k141_5_46 or k141_72_90.
- Cytidine + H2O + H+ → Ammonium + Uridine in the cytosol. Cytidine deaminase (EC 3.5.4.5), encoded by k141_190_10.
- ATP + Cytidine → ADP + CMP + H+ in the cytosol. ATP:cytidine 5'-phosphotransferase (EC 2.7.1.213, 2.7.1.48), encoded by k141_180_25.
- Cytidine + GTP → CMP + GDP + H+ in the cytosol. Cytidine kinase (GTP) (EC 2.7.1.213, 2.7.1.48), encoded by k141_180_25.
- CMP + H2O → Cytidine + Phosphate in the periplasm. 5'-nucleotidase (CMP) (EC 3.1.3.5, 3.1.3.91), encoded by k141_197_3 or k141_238_35 or k141_89_17.
- DTMP + H2O → Phosphate + Thymidine in the periplasm. 5'-nucleotidase (dTMP) (EC 3.1.3.35, 3.1.3.5, 3.1.3.89), encoded by k141_197_3 or k141_89_17.
- DAMP + H2O → Deoxyadenosine + Phosphate in the periplasm. 5'-nucleotidase (dAMP) (EC 3.1.3.5, 3.1.3.89), encoded by k141_197_3 or k141_89_17.
- AMP + H2O → Adenosine + Phosphate in the cytosol. 5'-nucleotidase (AMP) (EC 3.1.3.5), encoded by k141_195_56 or k141_197_3 or k141_24_17 or k141_250_29 or k141_41_3 or k141_5_46 or k141_72_90.
- Adenosine + H2O + H+ → Inosine + Ammonium in the cytosol. Adenosine deaminase (EC 3.5.4.4), encoded by k141_222_74 or k141_273_40.
- Adenosine + ATP → ADP + AMP + H+ in the cytosol. Adenosine kinase (EC 2.7.1.20, 2.7.1.74), encoded by k141_105_81 or k141_252_6.
- AMP + H2O → Adenosine + Phosphate in the periplasm. 5'-nucleotidase (AMP) (EC 3.1.3.5), encoded by k141_197_3 or k141_238_35 or k141_89_17.
- DGMP + H2O → Deoxyguanosine + Phosphate in the periplasm. 5'-nucleotidase (dGMP) (EC 3.1.3.5, 3.1.3.89), encoded by k141_197_3 or k141_89_17.
- GMP + H2O → Guanosine + Phosphate in the periplasm. 5'-nucleotidase (GMP) (EC 3.1.3.5), encoded by k141_197_3 or k141_238_35 or k141_89_17.
- GTP + H2O → GDP + H+ + Phosphate in the cytosol. Nucleoside-triphosphatase (GTP) (EC 3.6.1.15, 3.6.1.5, 3.6.5.1, 3.6.5.2, 3.6.5.3, 3.6.5.4, 3.6.5.5, 3.6.5.6), encoded by k141_121_6 or k141_167_16 or k141_174_6 or k141_195_2 or k141_227_10 or k141_46_31 or k141_46_40 or k141_72_67 or (k141_195_1 and k141_195_2 and k141_21_27).
- GTP + H2O → GDP + H+ + Phosphate in the periplasm. Nucleoside-triphosphatase (GTP) (periplasm) (EC 3.6.1.15, 3.6.1.5, 3.6.5.1, 3.6.5.2, 3.6.5.3, 3.6.5.4, 3.6.5.5, 3.6.5.6), encoded by k141_209_146.
- GTP + H2O → GMP + H+ + Diphosphate in the cytosol. Nucleoside triphosphate pyrophosphorylase (gtp) (EC 3.6.1.-, 3.6.1.8, 3.6.1.9), encoded by k141_272_95 or k141_274_13 or (k141_72_20 and k141_72_21).
- ATP + H2O → AMP + H+ + Diphosphate in the cytosol. Nucleoside triphosphate pyrophosphorylase (atp) (EC 3.6.1.8, 3.6.1.9), encoded by k141_272_95 or k141_52_4.
- GTP + H2O → Guanosine + Inorganic triphosphate in the cytosol. Nucleoside triphosphate tripolyhydrolase, encoded by k141_33_27.
- H+ + Phosphoenolpyruvate + UDP → Pyruvate + UTP in the cytosol. Pyruvate kinase(2) (EC 2.7.1.40), encoded by k141_105_163 or k141_222_20.
- GDP + H+ + Phosphoenolpyruvate → GTP + Pyruvate in the cytosol. Pyruvate kinase(3) (EC 2.7.1.40), encoded by k141_105_163 or k141_222_20.
- ADP + Reduced thioredoxin → DADP + H2O + Oxidized thioredoxin in the cytosol. Ribonucleoside-diphosphate reductase (ADP) (EC 1.17.4.1), encoded by k141_273_63 or k141_86_16 or (k141_101_47 and k141_101_48) or (k141_101_47 and k141_247_16) or (k141_101_47 and k141_273_63) or (k141_101_47 and k141_86_16) or (k141_72_20 and k141_72_21) or (k141_101_47 and k141_101_48 and k141_273_63) or (k141_101_47 and k141_101_48 and k141_86_16) or (k141_72_19 and k141_72_20 and k141_72_21).
- ATP + DAMP ⇌ ADP + DADP in the cytosol. Deoxyadenylate kinase (EC 2.7.4.11, 2.7.4.13, 2.7.4.3), encoded by k141_252_6.
- ATP + DADP ⇌ ADP + DATP in the cytosol. Nucleoside-diphosphate kinase (ATP:dADP) (EC 2.7.4.6), encoded by k141_134_65 or k141_252_6.
- DATP + H2O + H+ → DITP(4-) + Ammonium in the cytosol. DATP amine hydrolysis (spontaneous), spontaneous (no gene).
- DITP(4-) + H2O → DIDP; 2'-deoxyinosine-5'-diphosphate(3-) + H+ + Phosphate in the cytosol. Nucleoside-triphosphatase (dITP), encoded by k141_137_17 or k141_21_27.
- DITP(4-) + H2O → DIMP C10H12N4O7P + H+ + Diphosphate in the cytosol. Nucleoside triphosphate pyrophosphorylase (ditp) (EC 3.6.1.-, 3.6.1.66), encoded by k141_21_27 or k141_272_95.
- DIMP C10H12N4O7P + H2O → Deoxyinosine + Phosphate in the cytosol. 5'-nucleotidase (dIMP), encoded by k141_101_104 or k141_195_56 or k141_41_3 or k141_72_90.
- DATP + H2O → DAMP + H+ + Diphosphate in the cytosol. Nucleoside triphosphate pyrophosphorylase (datp) (EC 3.6.1.19, 3.6.1.9), encoded by k141_105_174 or k141_272_95.
- DAMP + H2O → Deoxyadenosine + Phosphate in the cytosol. 5'-nucleotidase (dAMP) (EC 3.1.3.5, 3.1.3.89), encoded by k141_101_104 or k141_24_17 or k141_41_3 or k141_5_46 or k141_72_90.
- Deoxyadenosine + H2O + H+ → Deoxyinosine + Ammonium in the cytosol. Deoxyadenosine deaminase (EC 3.5.4.4), encoded by k141_222_74 or k141_273_40.
- ADP + Glutaredoxin (reduced) → DADP + Glutaredoxin (oxidized) + H2O in the cytosol. Ribonucleoside-diphosphate reductase (ADP) (glutaredoxin), encoded by k141_222_41 or (k141_100_105 and k141_72_20 and k141_72_21) or (k141_209_82 and k141_72_20 and k141_72_21) or (k141_222_41 and k141_72_20 and k141_72_21) or (k141_265_53 and k141_72_20 and k141_72_21).
- GDP + Reduced thioredoxin → DGDP + H2O + Oxidized thioredoxin in the cytosol. Ribonucleoside-diphosphate reductase (GDP) (EC 1.17.4.1), encoded by k141_273_63 or k141_86_16 or (k141_101_47 and k141_101_48) or (k141_101_47 and k141_247_16) or (k141_101_47 and k141_273_63) or (k141_101_47 and k141_86_16) or (k141_72_20 and k141_72_21) or (k141_101_47 and k141_101_48 and k141_273_63) or (k141_101_47 and k141_101_48 and k141_86_16) or (k141_72_19 and k141_72_20 and k141_72_21).
- ATP + DGMP ⇌ ADP + DGDP in the cytosol. Deoxyguanylate kinase (dGMP:ATP) (EC 2.7.4.12, 2.7.4.13, 2.7.4.8), encoded by k141_265_17.
- ATP + DGDP ⇌ ADP + DGTP in the cytosol. Nucleoside-diphosphate kinase (ATP:dGDP) (EC 2.7.4.6), encoded by k141_134_65 or k141_252_6.
- DGTP + H2O → DGMP + H+ + Diphosphate in the cytosol. Nucleoside triphosphate pyrophosphorylase (dgtp) (EC 3.6.1.-, 3.6.1.19, 3.6.1.9), encoded by k141_272_95 or k141_274_13.
- DGMP + H2O → Deoxyguanosine + Phosphate in the cytosol. 5'-nucleotidase (dGMP) (EC 3.1.3.5, 3.1.3.89), encoded by k141_101_104 or k141_195_56 or k141_24_17 or k141_41_3 or k141_5_46 or k141_72_90.
- DGTP + H2O → Deoxyguanosine + Inorganic triphosphate in the cytosol. Nucleoside triphosphate tripolyhydrolase (EC 3.1.5.1), encoded by k141_33_27.
- GDP + Glutaredoxin (reduced) → DGDP + Glutaredoxin (oxidized) + H2O in the cytosol. Ribonucleoside-diphosphate reductase (GDP) (glutaredoxin), encoded by k141_222_41 or (k141_100_105 and k141_72_20 and k141_72_21) or (k141_209_82 and k141_72_20 and k141_72_21) or (k141_222_41 and k141_72_20 and k141_72_21) or (k141_265_53 and k141_72_20 and k141_72_21).
- Reduced thioredoxin + UDP → DUDP + H2O + Oxidized thioredoxin in the cytosol. Ribonucleoside-diphosphate reductase (UDP) (EC 1.17.4.1), encoded by k141_272_95 or k141_273_63 or k141_86_16 or (k141_101_47 and k141_101_48) or (k141_101_47 and k141_247_16) or (k141_101_47 and k141_273_63) or (k141_101_47 and k141_86_16) or (k141_72_20 and k141_72_21) or (k141_101_47 and k141_101_48 and k141_273_63) or (k141_101_47 and k141_101_48 and k141_86_16) or (k141_72_19 and k141_72_20 and k141_72_21).
- Glutaredoxin (reduced) + UDP → DUDP + Glutaredoxin (oxidized) + H2O in the cytosol. Ribonucleoside-diphosphate reductase (UDP) (glutaredoxin), encoded by k141_222_41 or (k141_100_105 and k141_72_20 and k141_72_21) or (k141_209_82 and k141_72_20 and k141_72_21) or (k141_222_41 and k141_72_20 and k141_72_21) or (k141_265_53 and k141_72_20 and k141_72_21).
- ATP + Reduced thioredoxin → DATP + H2O + Oxidized thioredoxin in the cytosol. Ribonucleoside triphosphate reductase  ATP (EC 1.17.4.2), encoded by k141_213_13 or k141_86_16.
- ATP + Flavodoxin (reduced) - obsolete → DATP + Flavodoxin (oxidized) - obsolete + H2O in the cytosol. Ribonucleoside-triphosphate reductase (ATP) (flavodoxin), encoded by (k141_121_30 and k141_213_13) or (k141_213_13 and k141_250_38) or (k141_121_30 and k141_213_13 and k141_213_14 and k141_5_26) or (k141_213_13 and k141_213_14 and k141_250_38 and k141_5_26).
- GTP + Reduced thioredoxin → DGTP + H2O + Oxidized thioredoxin in the cytosol. Ribonucleoside triphosphate reductase  GTP (EC 1.17.4.2), encoded by k141_213_13 or k141_86_16.
- Flavodoxin (reduced) - obsolete + GTP → DGTP + Flavodoxin (oxidized) - obsolete + H2O in the cytosol. Ribonucleoside-triphosphate reductase (GTP) (flavodoxin), encoded by (k141_121_30 and k141_213_13) or (k141_213_13 and k141_250_38) or (k141_121_30 and k141_213_13 and k141_213_14 and k141_5_26) or (k141_213_13 and k141_213_14 and k141_250_38 and k141_5_26).

Genes: k141_24_17, k141_209_126, k141_238_35, k141_72_90, k141_222_74, k141_273_40, k141_212_20, k141_252_6, k141_212_24, k141_86_39, k141_105_81, k141_105_69, k141_195_54, k141_274_13, k141_65_42, k141_252_11, k141_263_12, k141_15_10, k141_274_60, k141_121_35, k141_46_71, k141_265_49, k141_190_10, k141_180_25, k141_18_2, k141_263_3, k141_180_26, k141_265_17, k141_105_102, k141_105_94, k141_105_95, k141_135_5, k141_180_23, k141_238_37, k141_257_2, k141_260_32, k141_260_84, k141_92_13, k141_92_33, k141_92_5, k141_92_6, k141_209_47, k141_190_13, k141_190_14, k141_48_1, k141_137_28, k141_137_30, k141_276_3, k141_86_72, k141_101_66, k141_265_26, k141_272_95, k141_252_3, k141_265_15, k141_85_68, k141_258_23, k141_234_5, k141_234_6, k141_234_7, k141_190_30, k141_250_15, k141_274_81, k141_209_10, k141_134_65, k141_222_20, k141_250_10, k141_101_104, k141_137_39, k141_41_3, k141_197_3, k141_5_46, k141_89_17, k141_195_56, k141_250_29, k141_137_17, k141_46_40, k141_21_27, k141_121_6, k141_167_16, k141_174_6, k141_195_2, k141_227_10, k141_46_31, k141_72_67, k141_195_1, k141_209_146, k141_265_23, k141_72_20, k141_72_21, k141_105_174, k141_52_4, k141_139_27, k141_33_27, k141_144_21, k141_65_44, k141_199_1, k141_209_125, k141_105_163, k141_209_128, k141_209_123, k141_273_63, k141_86_16, k141_101_47, k141_101_48, k141_247_16, k141_72_19, k141_222_41, k141_100_105, k141_209_82, k141_265_53, k141_213_13, k141_121_30, k141_250_38, k141_213_14, k141_5_26, k141_272_47, k141_33_36, k141_134_41, k141_209_124

Subsystem: Nucleotide Salvage Pathway